Organism: Mus musculus
Category: Metabolite Pathway / Metabolic
Propagated by homology from SMP0018751

## Summary
A triglyceride (TG, triacylglycerol, TAG, or triacylglyceride) is an ester derived from glycerol and three fatty acids. Triglycerides are the main constituents of body fat in humans and other animals, as well as vegetable fat. They are also present in the blood to enable the bidirectional transference of adipose fat and blood glucose from the liver, and are a major component of human skin oils (Wikipedia). De novo biosynthesis of triglycerides is also known as the phosphatidic acid pathway, and it is mainly associated with the liver and adipose tissue. All membrane-localized enzymes are coloured dark green in the image. First, dihydroxyacetone phosphate (or glycerone phosphate) from glycolysis is used by the cytosolic enzyme glycerol-3-phosphate dehydrogenase [NAD(+)] to synthesize sn-glycerol 3-phosphate. Second, the mitochondrial outer membrane enzyme glycerol-3-phosphate acyltransferase esterifies an acyl-group to the sn-1 position of sn-glycerol 3-phosphate to form 1-acyl-sn-glycerol 3-phosphate (lysophosphatidic acid or LPA). The next three steps are localized to the endoplasmic reticulum membrane. The enzyme 1-acyl-sn-glycerol-3-phosphate acyltransferase converts LPA into phosphatidic acid (1,2-diacyl-sn-glycerol 3-phosphate) by esterifying an acyl-group to the sn-2 position of the glycerol backbone. Next, magnesium-dependent phosphatidate phosphatase catalyzes the conversion of phosphatidic acid into diacylglycerol. Last, the enzyme diacylglycerol O-acyltransferase synthesizes triacylglycerol from diacylglycerol and a fatty acyl-CoA.

## Reactions
1. NADH + Dihydroxyacetone phosphate + Hydrogen Ion => NAD + Glycerol 3-phosphate; catalyst: Glycerol-3-phosphate dehydrogenase [NAD(+)], cytoplasmic (Gpd1)
2. Stearoyl-CoA + Glycerol 3-phosphate => Coenzyme A + LPA(18:0/0:0); catalyst: Glycerol-3-phosphate acyltransferase 1, mitochondrial (Gpam)
3. Transport: LPA(18:0/0:0) [Mitochondrial Outer Membrane] => LPA(18:0/0:0) [Endoplasmic Reticulum Membrane]
4. LPA(18:0/0:0) + Stearidonoyl-CoA => Coenzyme A + PA(18:0/18:4(6Z,9Z,12Z,15Z)); catalyst: 1-acyl-sn-glycerol-3-phosphate acyltransferase beta (Agpat2)
5. Water + PA(18:0/18:4(6Z,9Z,12Z,15Z)) => DG(18:0/18:4(6Z,9Z,12Z,15Z)/0:0) + Phosphate; catalyst: Phosphatidate phosphatase LPIN1 (Lpin1)
6. Gondoyl-CoA + DG(18:0/18:4(6Z,9Z,12Z,15Z)/0:0) => Coenzyme A + TG(18:0/18:4(6Z,9Z,12Z,15Z)/20:1(11Z)); catalyst: Diacylglycerol O-acyltransferase 1 (Dgat1)

## Linked pathways
Glycolysis via Dihydroxyacetone phosphate

## Proteins
Diacylglycerol O-acyltransferase 1 (Dgat1, Q9Z2A7); Glycerol-3-phosphate acyltransferase 1, mitochondrial (Gpam, Q61586); Phosphatidate phosphatase LPIN1 (Lpin1, Q91ZP3); 1-acyl-sn-glycerol-3-phosphate acyltransferase beta (Agpat2, Q8K3K7); Glycerol-3-phosphate dehydrogenase [NAD(+)], cytoplasmic (Gpd1, P13707)

## Metabolites
Coenzyme A; DG(18:0/18:4(6Z,9Z,12Z,15Z)/0:0); Dihydroxyacetone phosphate; Glycerol 3-phosphate; Gondoyl-CoA; Hydrogen Ion; LPA(18:0/0:0); NAD; NADH; PA(18:0/18:4(6Z,9Z,12Z,15Z)); Phosphate; Stearidonoyl-CoA; Stearoyl-CoA; TG(18:0/18:4(6Z,9Z,12Z,15Z)/20:1(11Z)); Water

## References
PMID 8944226, PMID 3027100, PMID 3755721, PMID 3015943, PMID 11792863, PMID 11138012, PMID 16141072

Pathway: De Novo Triacylglycerol Biosynthesis TG(18:0/18:4(6Z,9Z,12Z,15Z)/20:1(11Z)) (SMP0065928, PW066938)